Organism: Homo sapiens
Category: Metabolite Pathway / Metabolic

Description
A triglyceride (TG, triacylglycerol, TAG, or triacylglyceride) is an ester derived from glycerol and three fatty acids. Triglycerides are the main constituents of body fat in humans and other animals, as well as vegetable fat. They are also present in the blood to enable the bidirectional transference of adipose fat and blood glucose from the liver, and are a major component of human skin oils. (Wikipedia) De novo biosynthesis of triglycerides is also known as the phosphatidic acid pathway, and it is mainly associated with the liver and adipose tissue. All membrane-localized enzymes are coloured dark green in the image. First, dihydroxyacetone phosphate (or glycerone phosphate) from glycolysis is used by the cytosolic enzyme glycerol-3-phosphate dehydrogenase [NAD(+)] to synthesize sn-glycerol 3-phosphate. Second, the mitochondrial outer membrane enzyme glycerol-3-phosphate acyltransferase esterifies an acyl-group to the sn-1 position of sn-glycerol 3-phosphate to form 1-acyl-sn-glycerol 3-phosphate (lysophosphatidic acid or LPA). The next three steps are localized to the endoplasmic reticulum membrane. The enzyme 1-acyl-sn-glycerol-3-phosphate acyltransferase converts LPA into phosphatidic acid (1,2-diacyl-sn-glycerol 3-phosphate) by esterifying an acyl-group to the sn-2 position of the glycerol backbone. Next, magnesium-dependent phosphatidate phosphatase catalyzes the conversion of phosphatidic acid into diacylglycerol. Last, the enzyme diacylglycerol O-acyltransferase synthesizes triacylglycerol from diacylglycerol and a fatty acyl-CoA.

Reactions
1. NADH + Dihydroxyacetone phosphate + Hydrogen Ion => NAD + Glycerol 3-phosphate; enzyme: Glycerol-3-phosphate dehydrogenase [NAD(+)], cytoplasmic (GPD1)
2. Myristoleoyl-CoA + Glycerol 3-phosphate => Coenzyme A + LPA(14:1(9Z)/0:0); enzyme: Glycerol-3-phosphate acyltransferase 1, mitochondrial (GPAM)
3. LPA(14:1(9Z)/0:0) + Erucoyl-CoA => Coenzyme A + PA(14:1(9Z)/22:1(13Z)); enzyme: 1-acyl-sn-glycerol-3-phosphate acyltransferase alpha (AGPAT1)
4. Water + PA(14:1(9Z)/22:1(13Z)) => DG(14:1(9Z)/22:1(13Z)/0:0) + Phosphate; enzyme: Phosphatidate phosphatase LPIN1 (LPIN1)
5. Nervonoyl-CoA + DG(14:1(9Z)/22:1(13Z)/0:0) => Coenzyme A + TG(14:1(9Z)/22:1(13Z)/24:1(15Z)); enzyme: Diacylglycerol O-acyltransferase 1 (DGAT1)

Linked pathways
Glycolysis via Dihydroxyacetone phosphate

Proteins
Glycerol-3-phosphate acyltransferase 1, mitochondrial (GPAM, Q9HCL2); Glycerol-3-phosphate dehydrogenase [NAD(+)], cytoplasmic (GPD1, P21695); 1-acyl-sn-glycerol-3-phosphate acyltransferase alpha (AGPAT1, Q99943); Diacylglycerol O-acyltransferase 1 (DGAT1, O75907); Phosphatidate phosphatase LPIN1 (LPIN1, Q14693)

Metabolites
Coenzyme A; DG(14:1(9Z)/22:1(13Z)/0:0); Dihydroxyacetone phosphate; Erucoyl-CoA; Glycerol 3-phosphate; Hydrogen Ion; LPA(14:1(9Z)/0:0); Myristoleoyl-CoA; NAD; NADH; Nervonoyl-CoA; PA(14:1(9Z)/22:1(13Z)); Phosphate; TG(14:1(9Z)/22:1(13Z)/24:1(15Z)); Water

References
PMID 18238778, PMID 21873652, PMID 16214399, PMID 8944226, PMID 24549054, PMID 7772607, PMID 14702039, PMID 17974005

Pathway: De Novo Triacylglycerol Biosynthesis TG(14:1(9Z)/22:1(13Z)/24:1(15Z)) (SMP0020906, PW021781)